Amino sugar and nucleotide sugar metabolism in an organism or community that the file does not name
Subsystem of bin_29_2_acIII_SEED_model (celawson87/reverseEcology), a genome-scale metabolic model of an organism or community that the file does not name. It holds 8 reactions and 8 genes.
The model file names no subsystems; reactions are grouped by the subsystem or pathway that their identifiers have in BiGG, VMH, KEGG or MetaCyc, so a group may be only a fragment of its pathway.

1. Acetyl-CoA:D-glucosamine-1-phosphate N-acetyltransferase (rxn03638_c0), EC 2.3.1.4
   D-Glucosamine1-phosphate + Acetyl-CoA → H+ + N-Acetyl-D-glucosamine1-phosphate + CoA  (cytosol_0)
   Genes: bin_29_2_acIII_CDS_2261 and bin_29_2_acIII_CDS_2261

2. UTP:N-acetyl-alpha-D-glucosamine-1-phosphate uridylyltransferase (rxn00293_c0), EC 2.7.7.23
   N-Acetyl-D-glucosamine1-phosphate + UTP ⇌ PPi + UDP-N-acetylglucosamine  (cytosol_0)
   Genes: bin_29_2_acIII_CDS_2261 and bin_29_2_acIII_CDS_2261

3. Phosphoenolpyruvate:UDP-N-acetyl-D-glucosamine (rxn00461_c0), EC 2.5.1.7
   Phosphoenolpyruvate + UDP-N-acetylglucosamine ⇌ UDP-N-acetylglucosamine enolpyruvate + H+ + Phosphate  (cytosol_0)
   Genes: bin_29_2_acIII_CDS_1893

4. UDP-N-acetylmuramate:NADP+ oxidoreductase (rxn02285_c0), EC 1.1.1.158
   UDP-MurNAc + NADP ⇌ UDP-N-acetylglucosamine enolpyruvate + H+ + NADPH  (cytosol_0)
   Genes: bin_29_2_acIII_CDS_935

5. UDP-N-acetyl-D-glucosamine 4-epimerase (rxn00295_c0), EC 5.1.3.7
   UDP-N-acetylglucosamine ⇌ UDP-N-acetyl-D-galactosamine  (cytosol_0)
   Genes: bin_29_2_acIII_CDS_2106 or bin_29_2_acIII_CDS_2066

6. N-Acetylneuraminate pyruvate-lyase (pyruvate-phosphorylating) (rxn01316_c0), EC 2.5.1.56
   H2O + N-Acetyl-D-mannosamine + Phosphoenolpyruvate → H+ + Phosphate + Neu5Ac  (cytosol_0)
   Genes: bin_29_2_acIII_CDS_2119

7. CTP:N-acylneuraminate cytidylyltransferase (rxn00827_c0), EC 2.7.7.43
   Neu5Ac + CTP → CMP-N-acetylneuraminate + PPi  (cytosol_0)
   Genes: bin_29_2_acIII_CDS_2120

8. D-Glucosamine 1-phosphate 1,6-phosphomutase (rxn01485_c0), EC 5.4.2.2
   D-Glucosamine1-phosphate ⇌ D-Glucosamine phosphate  (cytosol_0)
   Genes: bin_29_2_acIII_CDS_336

Genes: bin_29_2_acIII_CDS_2261, bin_29_2_acIII_CDS_1893, bin_29_2_acIII_CDS_2119, bin_29_2_acIII_CDS_2106, bin_29_2_acIII_CDS_2066, bin_29_2_acIII_CDS_336, bin_29_2_acIII_CDS_935, bin_29_2_acIII_CDS_2120